Fluorobenzoate degradation in Synechocystis sp. PCC 6803 substr. PCC-P
Subsystem of Path2Models BMID000000142647, a genome-scale metabolic model of Synechocystis sp. PCC 6803 substr. PCC-P. It holds 2 reactions and 1 gene.
The model assigns no subsystems; reactions are grouped by the KEGG pathway of their KEGG reaction, so a group may be only a fragment of its pathway. Arrows are two-way because the pipeline did not curate directions.

1. 4-fluoromuconolactone lactonohydrolase, EC 3.1.1.45
   H2O + 4-Fluoromuconolactone ⇌ 2 H(+) + maleylacetate + fluoride  (intracellular)
   Genes: SYNPCCP_0614
   KEGG R08121

2. 5-fluoromuconolactone lactonohydrolase, EC 3.1.1.45
   H2O + 5-Fluoromuconolactone ⇌ 2 H(+) + maleylacetate + fluoride  (intracellular)
   Genes: SYNPCCP_0614
   KEGG R08120